Organism: Ehrlichia chaffeensis str. Arkansas
Category: Metabolite Pathway / Metabolic
Propagated by homology from SMP0002076

## Description
Most bacteria, including Escherichia coli, are composed of murein which protects and stabilizes the cell wall. Over half of the murein is broken down by Escherichia coli and recycled for the next generation. The main muropeptide is GlcNAc-anhydro-N-acetylmuramic acid (anhMurNAc)-l-Ala-γ-d-Glu-meso-Dap-d-Ala which enters the cytoplasm by AmpG protein. The peptide is then released from the muropeptide. 1,6-Anhydro-N-acetylmuramic acid (anhMurNAc) is recycled by its conversion to N-acetylglucosamine-phosphate (GlcNAc-P). The sugar is phosphorylated by anhydro-N-acetylmuramic acid kinase (AnmK) to produce MurNAc-P. Etherase cleaves MurNAc-P to produce N-acetyl-D-glucosamine 6-phosphate. The product can undergo further degradation or be recycled into peptidoglycan monomers. The pathway's final product is a peptidoglycan biosynthesis precursor, UDP-N-acetyl-α-D-muramate. The enzyme muropeptide ligase (mpl), attaches the recovered Ala-Glu-DAP tripeptide to the precursor UDP-N-acetyl-α-D-muramate to return to the peptide to the peptidoglycan biosynthetic pathway to synthesize the cell wall.

Pathway: 1,6-Anhydro-N-acetylmuramic Acid Recycling (SMP0708235)